De Novo Triacylglycerol Biosynthesis TG(i-21:0/16:0/8:0) (SMP0040865, PW041769)

Organism: Homo sapiens
Category: Metabolic

Description
A triglyceride (TG, triacylglycerol, TAG, or triacylglyceride) is an ester derived from glycerol and three fatty acids. Triglycerides are the main constituents of body fat in humans and other animals, as well as vegetable fat. They are also present in the blood to enable the bidirectional transference of adipose fat and blood glucose from the liver, and are a major component of human skin oils. (Wikipedia) De novo biosynthesis of triglycerides is also known as the phosphatidic acid pathway, and it is mainly associated with the liver and adipose tissue. All membrane-localized enzymes are coloured dark green in the image. First, dihydroxyacetone phosphate (or glycerone phosphate) from glycolysis is used by the cytosolic enzyme glycerol-3-phosphate dehydrogenase [NAD(+)] to synthesize sn-glycerol 3-phosphate. Second, the mitochondrial outer membrane enzyme glycerol-3-phosphate acyltransferase esterifies an acyl-group to the sn-1 position of sn-glycerol 3-phosphate to form 1-acyl-sn-glycerol 3-phosphate (lysophosphatidic acid or LPA). The next three steps are localized to the endoplasmic reticulum membrane. The enzyme 1-acyl-sn-glycerol-3-phosphate acyltransferase converts LPA into phosphatidic acid (1,2-diacyl-sn-glycerol 3-phosphate) by esterifying an acyl-group to the sn-2 position of the glycerol backbone. Next, magnesium-dependent phosphatidate phosphatase catalyzes the conversion of phosphatidic acid into diacylglycerol. Last, the enzyme diacylglycerol O-acyltransferase synthesizes triacylglycerol from diacylglycerol and a fatty acyl-CoA.

Reactions and transport
1. NADH + Dihydroxyacetone phosphate + Hydrogen Ion => NAD + Glycerol 3-phosphate; catalyst: Glycerol-3-phosphate dehydrogenase [NAD(+)], cytoplasmic (GPD1)
2. Isoheneicosanoyl-CoA + Glycerol 3-phosphate => Coenzyme A + LPA(i-21:0/0:0); catalyst: Glycerol-3-phosphate acyltransferase 1, mitochondrial (GPAM)
3. Palmityl-CoA + LPA(i-21:0/0:0) => Coenzyme A + PA(i-21:0/16:0); catalyst: 1-acyl-sn-glycerol-3-phosphate acyltransferase alpha (AGPAT1)
4. Water + PA(i-21:0/16:0) => DG(i-21:0/16:0/0:0) + Phosphate; catalyst: Phosphatidate phosphatase LPIN1 (LPIN1)
5. DG(i-21:0/16:0/0:0) + Octanoyl-CoA => Coenzyme A + TG(i-21:0/16:0/8:0); catalyst: Diacylglycerol O-acyltransferase 1 (DGAT1)

Linked pathways
Glycolysis via Dihydroxyacetone phosphate

Proteins
Glycerol-3-phosphate acyltransferase 1, mitochondrial (GPAM, Q9HCL2); Glycerol-3-phosphate dehydrogenase [NAD(+)], cytoplasmic (GPD1, P21695); 1-acyl-sn-glycerol-3-phosphate acyltransferase alpha (AGPAT1, Q99943); Diacylglycerol O-acyltransferase 1 (DGAT1, O75907); Phosphatidate phosphatase LPIN1 (LPIN1, Q14693)

Metabolites
Coenzyme A; DG(i-21:0/16:0/0:0); Dihydroxyacetone phosphate; Glycerol 3-phosphate; Hydrogen Ion; Isoheneicosanoyl-CoA; LPA(i-21:0/0:0); NAD; NADH; Octanoyl-CoA; PA(i-21:0/16:0); Palmityl-CoA; Phosphate; TG(i-21:0/16:0/8:0); Water

References
PMID 18238778, PMID 21873652, PMID 16214399, PMID 8944226, PMID 24549054, PMID 7772607, PMID 14702039, PMID 17974005